# Cardiolipin Biosynthesis CL(18:1(9Z)/18:4(6Z,9Z,12Z,15Z)/14:0/18:0) (SMP0653375)

Organism: Rattus norvegicus
Category: Metabolite Pathway / Metabolic
Propagated by homology from SMP0214948

## Description
Cardiolipin (CL) is an important component of the inner mitochondrial membrane where it constitutes about 20% of the total lipid composition. It is essential for the optimal function of numerous enzymes that are involved in mitochondrial energy metabolism (Wikipedia). Cardiolipin biosynthesis occurs mainly in the mitochondria, but there also exists an alternative synthesis route for CDP-diacylglycerol that takes place in the endoplasmic reticulum. This second route may supplement this pathway. All membrane-localized enzymes are coloured dark green in the image. First, dihydroxyacetone phosphate (or glycerone phosphate) from glycolysis is used by the cytosolic enzyme glycerol-3-phosphate dehydrogenase [NAD(+)] to synthesize sn-glycerol 3-phosphate. Second, the mitochondrial outer membrane enzyme glycerol-3-phosphate acyltransferase esterifies an acyl-group to the sn-1 position of sn-glycerol 3-phosphate to form 1-acyl-sn-glycerol 3-phosphate (lysophosphatidic acid or LPA). Third, the enzyme 1-acyl-sn-glycerol-3-phosphate acyltransferase converts LPA into phosphatidic acid (PA or 1,2-diacyl-sn-glycerol 3-phosphate) by esterifying an acyl-group to the sn-2 position of the glycerol backbone. PA is then transferred to the inner mitochondrial membrane to continue cardiolipin synthesis. Fourth, magnesium-dependent phosphatidate cytidylyltransferase catalyzes the conversion of PA into CDP-diacylglycerol. Fifth, CDP-diacylglycerol--glycerol-3-phosphate 3-phosphatidyltransferase synthesizes phosphatidylglycerophosphate (PGP). Sixth, phosphatidylglycerophosphatase and protein-tyrosine phosphatase dephosphorylates PGP to form phosphatidylglycerol (PG). Last, cardiolipin synthase catalyzes the synthesis of cardiolipin by transferring a phosphatidyl group from a second CDP-diacylglycerol to PG. It requires a divalent metal cation cofactor.

## References
PMID 15057822, PMID 22673903, PMID 15489334, PMID 15632090